One subsystem of Path2Models BMID000000142683, a genome-scale metabolic model of Bifidobacterium asteroides (strain PRL2011): 23 reactions and 12 genes.
The model assigns no subsystems; reactions are grouped by the KEGG pathway of their KEGG reaction, so a group may be only a fragment of its pathway. Arrows are two-way because the pipeline did not curate directions.

reaction | equation | compartment | EC | gene rule | PMID
oxalosuccinate carboxy-lyase (2-oxoglutarate-forming) | H(+) + oxalatosuccinate(3-) ⇌ CO(2) + 2-oxoglutarate | intracellular | 1.1.1.41, 1.1.1.42, 4.1.1.- | BAST_0717 | -
Isocitrate:NAD+ oxidoreductase (decarboxylating) | NAD(+) + isocitrate(3-) ⇌ NADH(2-) + CO(2) + 2-oxoglutarate | intracellular | 1.1.1.286, 1.1.1.41 | BAST_0717 | -
2-oxoglutarate:ferredoxin oxidoreductase (decarboxylating) | 2 H(+) + CO(2) + 2 reduced ferredoxin + succinyl-CoA(5-) ⇌ CoA + 2 oxidized ferredoxin + 2-oxoglutarate | intracellular | 1.2.7.3 | BAST_1062 | -
R00621 | 2 H(+) + 2-oxoglutarate + Thiamine diphosphate ⇌ CO(2) + 3-Carboxy-1-hydroxypropyl-ThPP | intracellular | 1.2.4.2 | BAST_1062 | -
R03316 | [Dihydrolipoyllysine-residue succinyltransferase] S-succinyldihydrolipoyllysine + Thiamine diphosphate ⇌ 3-Carboxy-1-hydroxypropyl-ThPP + Enzyme N6-(lipoyl)lysine | intracellular | 1.2.4.2 | BAST_1062 | -
enzyme N6-(dihydrolipoyl)lysine:NAD+ oxidoreductase | H(+) + NADH(2-) + Enzyme N6-(lipoyl)lysine ⇌ dihydrolipoylprotein + NAD(+) | intracellular | 1.8.1.4 | BAST_1062 | -
succinyl-CoA:enzyme N6-(dihydrolipoyl)lysine S-succinyltransferase | dihydrolipoylprotein + succinyl-CoA(5-) ⇌ CoA + [Dihydrolipoyllysine-residue succinyltransferase] S-succinyldihydrolipoyllysine | intracellular | 2.3.1.61 | BAST_1062 | -
acetyl-CoA:enzyme N6-(dihydrolipoyl)lysine S-acetyltransferase | dihydrolipoylprotein + acetyl-CoA(4-) ⇌ CoA + [Dihydrolipoyllysine-residue acetyltransferase] S-acetyldihydrolipoyllysine | intracellular | 2.3.1.12 | BAST_1062 | -
R03270 | H(+) + [Dihydrolipoyllysine-residue acetyltransferase] S-acetyldihydrolipoyllysine + Thiamine diphosphate ⇌ 2-Hydroxyethyl-ThPP + Enzyme N6-(lipoyl)lysine | intracellular | 1.2.4.1 | BAST_1062 | -
pyruvate:thiamin diphosphate acetaldehydetransferase (decarboxylating) | H(+) + H(+) + pyruvate + Thiamine diphosphate ⇌ CO(2) + 2-Hydroxyethyl-ThPP | intracellular | 1.2.4.1, 2.2.1.6, 4.1.1.1 | BAST_0340 or BAST_0341 or BAST_1062 | -
pyruvate:ferredoxin 2-oxidoreductase (CoA-acetylating) | H(+) + CO(2) + reduced ferredoxin + acetyl-CoA(4-) ⇌ CoA + oxidized ferredoxin + pyruvate | intracellular | 1.2.7.-, 1.2.7.1 | BAST_0673 or BAST_1062 | -
ATP:oxaloacetate carboxy-lyase (transphosphorylating;phosphoenolpyruvate-forming) | CO(2) + ADP + phosphoenolpyruvate ⇌ ATP + oxaloacetate | intracellular | 4.1.1.49 | BAST_0060 | -
acetyl-CoA:oxaloacetate C-acetyltransferase (thioester-hydrolysing) | H2O + acetyl-CoA(4-) + oxaloacetate ⇌ H(+) + CoA + citrate | intracellular | 2.3.3.1, 2.3.3.3, 4.1.3.7 | BAST_1214 | -
citrate hydro-lyase (cis-aconitate-forming) | H2O + cis-aconitate(3-) ⇌ citrate | intracellular | 4.2.1.3, 4.2.1.4 | BAST_0613 | -
acetyl-CoA:oxaloacetate C-acetyltransferase [(pro-S)-carboxymethyl-forming, ADP-phosphorylating] | CoA + citrate + ATP ⇌ acetyl-CoA(4-) + oxaloacetate + ADP + phosphate | intracellular | 2.3.3.8, 4.1.3.6 | BAST_1214 | -
GTP:oxaloacetate carboxy-lyase (adding GTP;phosphoenolpyruvate-forming) | H(+) + oxaloacetate + GTP ⇌ CO(2) + GDP(2-) + phosphoenolpyruvate | intracellular | 4.1.1.32 | BAST_0060 | -
ITP:oxaloacetate carboxy-lyase (adding ITP; phosphoenolpyruvate-forming) | H(+) + CO(2) + phosphoenolpyruvate + IDP ⇌ ITP(3-) + oxaloacetate | intracellular | 4.1.1.32, 4.1.1.49 | BAST_0060 | -
Succinate:CoA ligase (IDP-forming) | H(+) + phosphate + IDP + succinyl-CoA(5-) ⇌ CoA + succinate(2-) + ITP(3-) | intracellular | 6.2.1.4 | BAST_0788 or BAST_0789 | -
Succinate:CoA ligase (ADP-forming) | ADP + phosphate + succinyl-CoA(5-) ⇌ CoA + succinate(2-) + ATP | intracellular | 6.2.1.4, 6.2.1.5 | BAST_0788 or BAST_0789 | -
Succinate:CoA ligase (GDP-forming) | H(+) + CoA + succinate(2-) + GTP ⇌ GDP(2-) + phosphate + succinyl-CoA(5-) | intracellular | 6.2.1.4 | BAST_0788 or BAST_0789 | -
Succinate:ubiquinone oxidoreductase | succinate(2-) + Ubiquinone ⇌ Ubiquinol + fumarate(2-) | intracellular | 1.3.5.1 | BAST_1008 or BAST_1009 | -
Isocitrate:NADP+ oxidoreductase | H(+) + oxalatosuccinate(3-) + NADPH ⇌ NADP(+) + isocitrate(3-) | intracellular | 1.1.1.42 | BAST_0717 | -
isocitrate hydro-lyase (cis-aconitate-forming) | H2O + cis-aconitate(3-) ⇌ isocitrate(3-) | intracellular | 4.2.1.3 | BAST_0613 | -

Genes: BAST_1062, BAST_0788, BAST_0789, BAST_0717, BAST_0613, BAST_1214, BAST_0340, BAST_0341, BAST_0673, BAST_0060, BAST_1008, BAST_1009

Subsystem: Citrate cycle (TCA cycle)